Entner-Doudoroff pathway I in Fusobacterium mortiferum ATCC 9817
Subsystem of Generated by homology with MetaCyc database (JunGeng/Microbiota-D3), a genome-scale metabolic model of Fusobacterium mortiferum ATCC 9817. It holds 4 reactions and 5 genes.

1. glyceraldehyde-3-phosphate dehydrogenase;NAD-dependent glyceraldehyde-3-phosphate dehydrogenase;NAD+-dependent glyceraldehyde-3-phosphate dehydrogenase;glyceraldehyde 3-phosphate dehydrogenase (GAPOXNPHOSPHN-RXN), EC 1.2.1.12
   D-glyceraldehyde 3-phosphate + NAD+ + phosphate <-> 3-phospho-D-glyceroyl-phosphate + NADH + H+  (system)
   Genes: gap [WP_005886193.1]

2. phosphoglycerate kinase;3-phosphoglycerate kinase (PHOSGLYPHOS-RXN), EC 2.7.2.3
   ATP + 3-phospho-D-glycerate <-> ADP + 3-phospho-D-glyceroyl-phosphate  (system)
   Genes: tpiA [WP_005883559.1] or C4N19_RS02470 [WP_005886190.1]

3. enolase;phosphoglycerate enolase;phosphopyruvate hydratase (2PGADEHYDRAT-RXN), EC 4.2.1.11
   2-phospho-D-glycerate <-> phosphoenolpyruvate + H2O  (system)
   Genes: eno [WP_005885157.1]

4. pyruvate kinase (PEPDEPHOS-RXN), EC 2.7.1.40
   ADP + phosphoenolpyruvate + H+ -> ATP + pyruvate  (system)
   Genes: pykF [WP_005885155.1]